Gut microbiome atlas model msp_0651: Valine, leucine and isoleucine biosynthesis
Organism: Prevotella sp. Marseille-P4119 (metagenomic species pangenome msp_0651)
14 reactions.
The model file names no subsystems; reactions are grouped by the subsystem or pathway that their identifiers have in BiGG, VMH, KEGG or MetaCyc, so a group may be only a fragment of its pathway.

- NADH + CO2 + 2-Oxobutyrate <=> NAD + D-erythro-3-Methylmalate in the cytosol. rxn00735 (EC 1.1.1.85), no gene assigned.
- H2O + Citraconate <=> D-erythro-3-Methylmalate in the cytosol. rxn02751, no gene assigned.
- Pyruvate + L-Valine <=> L-Alanine + 3-Methyl-2-oxobutanoate in the cytosol. L-Valine:pyruvate aminotransferase (EC 2.6.1.66), no gene assigned.
- H2O + Acetyl-CoA + 3-Methyl-2-oxobutanoate => CoA + H+ + 2-Isopropylmalate in the cytosol. 3-Carboxy-3-hydroxy-4-methylpentanoate 3-methyl-2-oxobutanoate-lyase (EC 2.3.3.13, 4.1.3.12), no gene assigned.
- 2-Isopropylmalate <=> H2O + 2-Isopropylmaleate in the cytosol. 2-Isopropylmalate hydro-lyase (EC 4.2.1.33), no gene assigned.
- 3-Isopropylmalate <=> H2O + 2-Isopropylmaleate in the cytosol. 3-Isopropylmalate hydro-lyase (EC 4.2.1.33), no gene assigned.
- NAD + 3-Isopropylmalate <=> NADH + H+ + 2-isopropyl-3-oxosuccinate in the cytosol. 3-Isopropylmalate:NAD+ oxidoreductase (EC 1.1.1.85), no gene assigned.
- NADPH + H+ + 2-Oxo-3-hydroxyisovalerate => NADP + 2,3-Dihydroxy-isovalerate in the cytosol. (R)-2,3-Dihydroxy-3-methylbutanoate:NADP+ oxidoreductase (EC 1.1.1.86), no gene assigned.
- H2O + Pyruvate + Acetyl-CoA => CoA + H+ + D-Citramalate in the cytosol. rxn05109 (EC 2.3.3.-, 2.3.1.182), no gene assigned.
- D-Citramalate <=> H2O + Citraconate in the cytosol. (R)-2-Methylmalate hydro-lyase (EC 4.2.1.35), no gene assigned.
- Pyruvate + H+ + 2-Oxobutyrate => CO2 + 2-Aceto-2-hydroxybutanoate in the cytosol. 2-aceto-2-hydroxybutanoate synthase (EC 4.1.3.18), no gene assigned.
- 2-Aceto-2-hydroxybutanoate <=> (R)-3-Hydroxy-3-methyl-2-oxopentanoate in the cytosol. (S)-2-Aceto-2-hydroxybutanoate:NADP+ oxidoreductase (isomerizing) (EC 1.1.1.86, 5.4.99.3), no gene assigned.
- NADPH + H+ + (R)-3-Hydroxy-3-methyl-2-oxopentanoate => NADP + 2,3-Dihydroxy-3-methylvalerate in the cytosol. (R)-2,3-Dihydroxy-3-methylpentanoate:NADP+ oxidoreductase (EC 1.1.1.86), no gene assigned.
- 2,3-Dihydroxy-3-methylvalerate => H2O + 3MOP in the cytosol. (R)-2,3-Dihydroxy-3-methylpentanoate hydro-lyase (EC 4.2.1.9), no gene assigned.